Organism: Bos taurus
Category: Metabolic
Propagated by homology from PW039220

Reactions:
1. NADH + Dihydroxyacetone phosphate + Hydrogen Ion => NAD + Glycerol 3-phosphate; catalyst: Glycerol-3-phosphate dehydrogenase [NAD(+)], cytoplasmic (GPD1)
2. Anteisoheneicosanoyl-CoA + Glycerol 3-phosphate => Coenzyme A + LPA(a-21:0/0:0); catalyst: Dihydroxyacetone phosphate acyltransferase (GNPAT)
3. Transport: LPA(a-21:0/0:0) [Mitochondrial Outer Membrane] => LPA(a-21:0/0:0) [Endoplasmic Reticulum Membrane]
4. Anteisoheptadecanoyl-CoA + LPA(a-21:0/0:0) => Coenzyme A + PA(a-21:0/a-17:0); catalyst: 1-acyl-sn-glycerol-3-phosphate acyltransferase alpha (AGPAT1)
5. Water + PA(a-21:0/a-17:0) => DG(a-21:0/a-17:0/0:0) + Phosphate; catalyst: Lipin 1 (LPIN1)
6. DG(a-21:0/a-17:0/0:0) + Isododecanoyl-CoA => Coenzyme A + TG(a-21:0/a-17:0/i-12:0); catalyst: Diacylglycerol O-acyltransferase 1 (DGAT1)

Linked pathways:
Glycolysis via Dihydroxyacetone phosphate

Proteins:
Glycerol-3-phosphate dehydrogenase [NAD(+)], cytoplasmic (GPD1, Q5EA88); Dihydroxyacetone phosphate acyltransferase (GNPAT, A4IF87); Lipin 1 (LPIN1, E1BPE8); Diacylglycerol O-acyltransferase 1 (DGAT1, Q8MK44); 1-acyl-sn-glycerol-3-phosphate acyltransferase alpha (AGPAT1, Q95JH2)

Metabolites:
Anteisoheneicosanoyl-CoA; Anteisoheptadecanoyl-CoA; Coenzyme A; DG(a-21:0/a-17:0/0:0); Dihydroxyacetone phosphate; Glycerol 3-phosphate; Hydrogen Ion; Isododecanoyl-CoA; LPA(a-21:0/0:0); NAD; NADH; PA(a-21:0/a-17:0); Phosphate; TG(a-21:0/a-17:0/i-12:0); Water

Description:
A triglyceride (TG, triacylglycerol, TAG, or triacylglyceride) is an ester derived from glycerol and three fatty acids. Triglycerides are the main constituents of body fat in humans and other animals, as well as vegetable fat. They are also present in the blood to enable the bidirectional transference of adipose fat and blood glucose from the liver, and are a major component of human skin oils (Wikipedia). De novo biosynthesis of triglycerides is also known as the phosphatidic acid pathway, and it is mainly associated with the liver and adipose tissue. All membrane-localized enzymes are coloured dark green in the image. First, dihydroxyacetone phosphate (or glycerone phosphate) from glycolysis is used by the cytosolic enzyme glycerol-3-phosphate dehydrogenase [NAD(+)] to synthesize sn-glycerol 3-phosphate. Second, the mitochondrial outer membrane enzyme glycerol-3-phosphate acyltransferase esterifies an acyl-group to the sn-1 position of sn-glycerol 3-phosphate to form 1-acyl-sn-glycerol 3-phosphate (lysophosphatidic acid or LPA). The next three steps are localized to the endoplasmic reticulum membrane. The enzyme 1-acyl-sn-glycerol-3-phosphate acyltransferase converts LPA into phosphatidic acid (1,2-diacyl-sn-glycerol 3-phosphate) by esterifying an acyl-group to the sn-2 position of the glycerol backbone. Next, magnesium-dependent phosphatidate phosphatase catalyzes the conversion of phosphatidic acid into diacylglycerol. Last, the enzyme diacylglycerol O-acyltransferase synthesizes triacylglycerol from diacylglycerol and a fatty acyl-CoA.

References:
PMID 8944226

Pathway: De Novo Triacylglycerol Biosynthesis TG(a-21:0/a-17:0/i-12:0) (SMP0110539, PW111582)